Nicotinate and nicotinamide metabolism in Streptococcus sp. FDAARGOS_256
Subsystem of 1975706.0 (lanl/friendlyNets), a genome-scale metabolic model of Streptococcus sp. FDAARGOS_256. It holds 13 reactions and 10 genes.
The model file names no subsystems; reactions are grouped by the subsystem or pathway that their identifiers have in BiGG, VMH, KEGG or MetaCyc, so a group may be only a fragment of its pathway.

reaction | equation | compartment | EC | gene rule | PMID
ATP:NAD+ 2'-phosphotransferase | ATP + NAD → NADP + ADP + H+ | cytosol | 2.7.1.23 | WP_000799063.1 | -
Nicotinate D-ribonucleotide phosphohydrolase | Nicotinate ribonucleotide + H2O → Nicotinate D-ribonucleoside + Phosphate | cytosol | 3.1.3.5 | WP_095726347.1 | -
Nicotinate D-ribonucleoside:orthophosphate ribosyltransferase | Phosphate + Nicotinate D-ribonucleoside ⇌ H+ + Niacin + Ribose 1-phosphate | cytosol | 2.4.2.1 | WP_000022091.1 or WP_095726082.1 | -
nicotinic acid mononucleotide pyrophosphorylase | H2O + ATP + PRPP + Niacin → ADP + Phosphate + PPi + H+ + Nicotinate ribonucleotide | cytosol | 2.4.2.11, 6.3.4.21 | WP_049477481.1 | -
Nicotinamide-D-ribonucleotide amidohydrolase | H2O + Nicotinamide ribonucleotide ⇌ NH3 + Nicotinate ribonucleotide | cytosol | 3.5.1.42 | WP_042902935.1 | -
ATP:nicotinamide-nucleotide adenylyltransferase | ATP + Nicotinate ribonucleotide ⇌ Deamido-NAD + PPi | cytosol | 2.7.7.1, 2.7.7.18 | WP_095726226.1 | -
deamido-NAD+:ammonia ligase (AMP-forming) | ATP + NH3 + Deamido-NAD → NAD + PPi + AMP + 2 H+ | cytosol | 6.3.1.5, 6.3.5.1 | WP_049477482.1 | -
Nicotinate D-ribonucleotide:diphosphate phosphoribosyltransferase | PPi + Nicotinate ribonucleotide ⇌ PRPP + Niacin | cytosol | 2.4.2.11 | WP_049477481.1 | -
N-Ribosylnicotinamide:orthophosphate ribosyltransferase | Phosphate + N-Ribosylnicotinamide ⇌ H+ + Nicotinamide + Ribose 1-phosphate | cytosol | 2.4.2.1 | WP_095726082.1 or WP_000022091.1 or WP_095726082.1 | -
Nicotinamide amidohydrolase | Nicotinamide + H2O → Niacin + NH3 | cytosol | 3.5.1.19, 3.5.1.4 | WP_049518932.1 | -
Nicotinamide ribonucleotide phosphohydrolase | H2O + Nicotinamide ribonucleotide → N-Ribosylnicotinamide + Phosphate | cytosol | 3.1.3.5 | WP_095726347.1 | -
ATP:N-ribosylnicotinamide 5'-phosphotransferase | ATP + N-Ribosylnicotinamide → ADP + H+ + Nicotinamide ribonucleotide | cytosol | 2.7.1.22 | WP_095726349.1 | -
ATP:nicotinamide-nucleotide adenylyltransferase | ATP + Nicotinamide ribonucleotide → NAD + PPi | cytosol | 2.7.7.1, 2.7.7.18 | WP_095726349.1 or WP_095726226.1 | -